Pathway: Glycerophospholipid metabolism - Bacillus anthracis Ames Ancestor
KEGG pathway bar00564
Organism: Bacillus anthracis Ames Ancestor (Prokaryotes > Bacteria > Bacilli > Bacillus)
The steps and any description are KEGG's general ones. This genome's genes are matched to them by orthology.
Class: Metabolism > Lipid metabolism

Phosphatidylethanolamine (PE) biosynthesis, PA => PS => PE (module M00093, complete in this genome):
(1) Phosphatidate => CDP-diacylglycerol. CTP + Phosphatidate <=> Diphosphate + CDP-diacylglycerol (R01799, EC 2.7.7.41). Catalysed by phosphatidate cytidylyltransferase: cdsA (GBAA_3960).
(2) CDP-diacylglycerol => Phosphatidylserine. CDP-diacylglycerol + L-Serine <=> CMP + Phosphatidylserine (R01800, EC 2.7.8.8). Catalysed by CDP-diacylglycerol---serine O-phosphatidyltransferase: pssA (GBAA_0959), GBAA_1435.
(3) Phosphatidylserine => Phosphatidylethanolamine. Phosphatidylserine <=> Phosphatidylethanolamine + CO2 (R02055, EC 4.1.1.65). Catalysed by phosphatidylserine decarboxylase: psd (GBAA_4565).

Further reactions:
* 1,2-Diacyl-sn-glycerol => Phosphatidate. ATP + 1,2-Diacyl-sn-glycerol <=> ADP + Phosphatidate (R02240, EC 2.7.1.107). Catalysed by diacylglycerol kinase (ATP): GBAA_0323.
* Phosphatidylcholine => Choline phosphate + 1,2-Diacyl-sn-glycerol. Phosphatidylcholine + H2O <=> 1,2-Diacyl-sn-glycerol + Choline phosphate (R01312, EC 3.1.4.3). Catalysed by phospholipase C: plC (GBAA_0677).
* sn-Glycero-3-phosphocholine => sn-Glycerol 3-phosphate + Choline. sn-Glycero-3-phosphocholine + H2O <=> Choline + sn-Glycerol 3-phosphate (R01030, EC 3.1.4.46). Catalysed by glycerophosphoryl diester phosphodiesterase: GBAA_3560, GBAA_2668, GBAA_0591, GBAA_5622, GBAA_4391.
* sn-Glycerol 3-phosphate <=> Glycerone phosphate. sn-Glycerol 3-phosphate + NAD+ <=> Glycerone phosphate + NADH + H+ (R00842, EC 1.1.1.94). Catalysed by glycerol-3-phosphate dehydrogenase (NAD(P)+): gpsA (GBAA_1526).
* 1-Acyl-sn-glycerol 3-phosphate => Phosphatidate. Phosphatidate + CoA <=> 1-Acyl-sn-glycerol 3-phosphate + Acyl-CoA (R02241, EC 2.3.1.51). Catalysed by 1-acyl-sn-glycerol-3-phosphate acyltransferase: GBAA_2240, GBAA_0213.
* sn-Glycerol 1-phosphate => Heptaprenylglyceryl phosphate. sn-Glycerol 1-phosphate + all-trans-Heptaprenyl diphosphate <=> Heptaprenylglyceryl phosphate + Diphosphate (R12699, EC 2.5.1.-). Catalysed by heptaprenylglyceryl phosphate synthase: GBAA_0304.
* Heptaprenylglycerol => Diacetylheptaprenylglycerol. Heptaprenylglycerol + 2 Acetyl-CoA <=> Diacetylheptaprenylglycerol + 2 CoA (R12701, EC 2.3.1.-). Catalysed by heptaprenylglycerol acetyltransferase: GBAA_5389.
* sn-Glycerol 3-phosphate <=> Glycerone phosphate. sn-Glycerol 3-phosphate + NADP+ <=> Glycerone phosphate + NADPH + H+ (R00844, EC 1.1.1.94). Catalysed by glycerol-3-phosphate dehydrogenase (NAD(P)+): gpsA.
* sn-Glycerol 3-phosphate <=> Glycerone phosphate. sn-Glycerol 3-phosphate + FAD <=> Glycerone phosphate + FADH2 (R00848, EC 1.1.5.3). Catalysed by glycerol-3-phosphate dehydrogenase: glpD (GBAA_1027).
* sn-Glycerol 3-phosphate => 1-Acyl-sn-glycerol 3-phosphate. Acyl phosphate + sn-Glycerol 3-phosphate <=> 1-Acyl-sn-glycerol 3-phosphate + Orthophosphate (R12241, EC 2.3.1.275). Catalysed by acyl phosphate:glycerol-3-phosphate acyltransferase: GBAA_3665, GBAA_3374.
* Phosphatidylethanolamine => Ethanolamine phosphate + 1,2-Diacyl-sn-glycerol. Phosphatidylethanolamine + H2O <=> 1,2-Diacyl-sn-glycerol + Ethanolamine phosphate (R02052, EC 3.1.4.3). Catalysed by phospholipase C: plC.
* sn-Glycero-3-phosphoethanolamine => Ethanolamine + sn-Glycerol 3-phosphate. sn-Glycero-3-phosphoethanolamine + H2O <=> Ethanolamine + sn-Glycerol 3-phosphate (R01470, EC 3.1.4.46). Catalysed by glycerophosphoryl diester phosphodiesterase: GBAA_3560, GBAA_2668, GBAA_0591, GBAA_5622, GBAA_4391.
* CDP-diacylglycerol => Phosphatidylglycerophosphate. CDP-diacylglycerol + sn-Glycerol 3-phosphate <=> CMP + Phosphatidylglycerophosphate (R01801, EC 2.7.8.5). Catalysed by CDP-diacylglycerol---glycerol-3-phosphate 3-phosphatidyltransferase: pgsA (GBAA_3917).
* Phosphatidylglycerol => 1,2-Diacyl-sn-glycerol + 1,2-Diacyl-sn-glycerol. Phosphatidylglycerol + H2O <=> 1,2-Diacyl-sn-glycerol + sn-Glycerol 3-phosphate (R02027, EC 3.1.4.3). Catalysed by phospholipase C: plC.
* Phosphatidylglycerol => Cardiolipin. 2 Phosphatidylglycerol <=> Cardiolipin + Glycerol (R07390, EC 2.7.8.-). Catalysed by cardiolipin synthase A/B: cls2 (GBAA_1204), cls1 (GBAA_0625), GBAA_5591, GBAA_1796, GBAA_2054.

Other genes on the map:
* GBAA_5009: conserved hypothetical protein [K01048; EC 3.1.1.5]

Modules complete in this genome:
* Phosphatidylethanolamine (PE) biosynthesis, PA => PS => PE (M00093)
